177416.18 (emmamglass/Bacterial_Pathogens_GENRE_Database): Lysine biosynthesis
Organism: Francisella tularensis subsp. tularensis SCHU S4
5 reactions and 12 genes.
The model file names no subsystems; reactions are grouped by the subsystem or pathway that their identifiers have in BiGG, VMH, KEGG or MetaCyc, so a group may be only a fragment of its pathway.
Gene identifiers with a prefix, such as ftu:FTT_0420, appear to be sequence matches in KEGG and can belong to other species.

1. Udp-N-Acetylmuramoyl-L-Alanyl-D-Glutamate:(L)-Meso-2,6-Diaminoheptanedioate Gamma-Ligase (Adp-Forming), EC 6.3.2.13
   meso-2,6-Diaminopimelate + UDP-N-acetylmuramoyl-L-alanyl-D-glutamate + ATP → UDP-N-acetylmuramoyl-L-alanyl-D-gamma-glutamyl-meso-2-6-diaminopimelate + ADP + Phosphate + H+  (cytosol)
   Genes: ftu:FTT_0420 or mrm:A7982_03229 or lmt:LMRG_01187

2. UDP-N-acetylmuramoyl-L-alanyl-D-glutamyl-meso-2,6-diaminopimeloyl-D-alanyl-D-alanine synthetase, EC 6.3.2.10, 6.3.2.15
   ATP + Ala-Ala + UDP-N-acetylmuramoyl-L-alanyl-D-gamma-glutamyl-meso-2-6-diaminopimelate ⇌ UDP-N-acetylmuramoyl-L-alanyl-D-glutamyl-6-carboxy-L-lysyl-D-alanyl- D-alanine + ADP + Phosphate + H+  (cytosol)
   Genes: halk:CUU95_12670 or ftu:FTT_0422 or net:Neut_0908

3. DAP-decarboxylase, EC 4.1.1.20
   H+ + meso-2,6-Diaminopimelate → CO2 + L-Lysine  (cytosol)
   Genes: ftu:FTT_0027c or ftl:FTL_0272 or ftq:RO31_1785

4. N6-(L-1,3-Dicarboxypropyl)-L-Lysine:Nad+ Oxidoreductase (L-Lysine-Forming), EC 1.5.1.7
   Saccharopine + H2O + NAD ⇌ NADH + 2-Oxoglutarate + L-Lysine + H+  (cytosol)
   Genes: bxe:Bxe_A1992 or rle:RL0376

5. 2-Aminoadipic Aminotransferase, EC 2.6.1.39
   L-2-Aminoadipate + 2-Oxoglutarate ⇌ L-Glutamate + 2-Oxoadipate  (cytosol)
   Genes: otk:C6570_02750

Genes: ftu:FTT_0420, mrm:A7982_03229, lmt:LMRG_01187, halk:CUU95_12670, ftu:FTT_0422, net:Neut_0908, ftu:FTT_0027c, ftl:FTL_0272, ftq:RO31_1785, bxe:Bxe_A1992, rle:RL0376, otk:C6570_02750